AGORA2 Streptococcus agalactiae CCUG 17336: genome-scale metabolic model of Streptococcus agalactiae CCUG 17336 (version 2.01)
AGORA2 reconstructs the metabolism of human-associated microbes: drafts from KBase/ModelSEED refined with the DEMETER pipeline (Heinken et al. 2023, PMID 36658342).

The model has 2178 reactions, 1963 metabolites and 879 genes. Metabolites by compartment: cytosol 1505, extracellular space 458.

Subsystems (reactions, genes):
- Exchange/demand reaction: 472, 121
- Transport, extracellular: 460, 128
- Drug metabolism: 171, 2
- Glycerophospholipid metabolism: 134, 44
- Fatty acid synthesis: 120, 9
- Nucleotide interconversion: 70, 49
- Cell wall biosynthesis: 60, 34
- Glycolysis/gluconeogenesis: 32, 45
- Folate metabolism: 29, 28
- Xenobiotics metabolism: 26, 21
- Methionine and cysteine metabolism: 24, 28
- Pyruvate metabolism: 22, 36
- Pyrimidine synthesis: 22, 21
- Ubiquinone and other terpenoid-quinone biosynthesis: 20, 2
- Pentose and glucuronate interconversions: 20, 25
- Arginine and proline metabolism: 19, 25
- Pentose phosphate pathway: 19, 29
- Starch and sucrose metabolism: 19, 13
- Aminosugar metabolism: 18, 25
- Peptide metabolism: 18, 3
- Glycine, serine, alanine, and threonine metabolism: 17, 19
- Fructose and mannose metabolism: 16, 24
- Flavonoid, isoflavonoid, and polyphenol metabolism: 16, 12
- Reactions with no subsystem: 14, 17
- NAD metabolism: 14, 17
- Purine catabolism: 13, 14
- Vitamin B2 metabolism: 13, 15
- Pyrimidine catabolism: 12, 13
- Valine, leucine, and isoleucine metabolism: 12, 6
- Histidine metabolism: 12, 4
- Phenylalanine metabolism: 12, 17
- Fatty acid oxidation: 11, 11
- Purine synthesis: 11, 11
- CoA synthesis: 10, 11
- Propanoate metabolism: 10, 18
- Vitamin B12 metabolism: 10, 0
- Thiamine metabolism: 10, 17
- Galactose metabolism: 9, 10
- Miscellaneous: 9, 12
- Alanine and aspartate metabolism: 8, 8
- Vitamin B6 metabolism: 7, 8
- Heme synthesis: 7, 1
- Squalene and cholesterol synthesis: 7, 14
- Terpenoid backbone biosynthesis: 7, 5
- Tryptophan metabolism: 6, 6
- Glutamate metabolism: 6, 6
- Inositol phosphate metabolism: 6, 5
- Beta-alanine metabolism: 5, 10
- Lysine metabolism: 5, 4
- Butanoate metabolism: 5, 10
- Sulfur metabolism: 5, 9
- Glutathione metabolism: 5, 7
- Urea cycle: 5, 5
- Nucleotide salvage pathway: 4, 8
- Nucleotide sugar metabolism: 4, 9
- Tetrahydrobiopterin metabolism: 4, 4
- Cholesterol metabolism: 4, 3
- O-glycan degradation: 4, 1
- Vitamin A metabolism: 4, 6
- Tyrosine metabolism: 3, 8
- Ascorbate and aldarate metabolism: 3, 5
- Bile acid metabolism: 3, 7
- Glyoxylate and dicarboxylate metabolism: 3, 3
- Geraniol degradation: 3, 5
- Fatty acid biosynthesis: 3, 1
- Zeatin biosynthesis: 2, 2
- Toluene degradation: 2, 2
- Plant polysaccharide degradation: 2, 2
- N-glycan degradation: 2, 1
- Biotin metabolism: 2, 5
- Atrazine degradation: 2, 4
- C5-branched dibasic acid metabolism: 2, 4
- tRNA Charging: 2, 1
- Bile acid synthesis: 2, 4
- Lipopolysaccharide biosynthesis: 2, 3
- Histone phosphorylation: 2, 4
- Limonene and pinene degradation: 2, 2
- Unassigned: 2, 6
- Selenoamino acid metabolism: 2, 4
- ROS detoxification: 2, 2
- Taurine and hypotaurine metabolism: 2, 4
- Others: 2, 5
- Benzoate degradation: 1, 1
- Carbon fixation pathways in prokaryotes: 1, 1
- Aminobenzoate degradation: 1, 1
- Steroid metabolism: 1, 1
- Sphingolipid metabolism: 1, 2
- Biosynthesis of siderophore group nonribosomal peptides: 1, 3
- Primary amine metabolism: 1, 3
- Citric acid cycle: 1, 2
- Cyanoamino acid metabolism: 1, 2
- Oxidative phosphorylation: 1, 2
- Lipoate metabolism: 1, 2
- CoA catabolism: 1, 1